One subsystem of blankName (QuantitativeBiology/ai-hackathon-humangem), a genome-scale metabolic model of Homo sapiens: 25 reactions and 13 genes.

- ATP + pantetheine → ADP + H+ + phosphopantetheine in the mitochondria. ATP:pantothenate 4'-phosphotransferase (EC 2.7.1.33, 2.7.1.34), encoded by PANK3 or PANK2 or PANK1. PMID 13163064, 15105273, 15659606.
- H+ + mitoApo-[ACP] + phosphopantetheine → H2O + mitoACP in the mitochondria. [Acyl-carrier-protein] 4'-pantetheine-phosphohydrolase (EC 3.1.4.14), no gene assigned. PMID 5553404, 5671058.
- ATP + H+ + phosphopantetheine → dephospho-CoA + PPi in the mitochondria. ATP:pantetheine-4'-phosphate adenylyltransferase (EC 2.7.7.3), encoded by COASY. PMID 11923312, 11994049, 13163064, 15893380.
- ATP + dephospho-CoA → ADP + CoA + H+ in the mitochondria. ATP:dephospho-CoA 3'-phosphotransferase (EC 2.7.1.24), encoded by COASY. PMID 11923312, 11994049, 13163064, 15893380.
- (R)-4-phosphopantothenoyl-cysteine + ADP + H+ ⇌ ATP + N-pantothenoylcysteine in the mitochondria. ATP:pantothenate 4'-phosphotransferase (EC 2.7.1.33), encoded by PANK3 or PANK2 or PANK1. PMID 10625688, 13630913, 15105273, 15659606, 16040613.
- (R)-4-phosphopantothenoyl-cysteine + H+ → CO2 + phosphopantetheine in the mitochondria. N-[(R)-4'-Phosphopantothenoyl]-L-cysteine carboxy-lyase (EC 4.1.1.36), encoded by PPCDC. PMID 11923312, 13630913, 15893380, 4459135, 6061681.
- CoA + H2O → dephospho-CoA + Pi in the lysosome. MAR07731 (EC 3.1.3.2), encoded by ACP2.
- ATP + pantothenate → ADP + H+ + D-4-phosphopantothenate in the mitochondria. Pantothenate Kinase, Mitochondrial (EC 2.7.1.33), encoded by PANK2. PMID 11479594, 11923312, 12554685.
- H2O + CoA → Pi + dephospho-CoA in the extracellular. Lysosomal Acid Phosphorylase (CoA), no gene assigned.
- H2O + dephospho-CoA → AMP + 2 H+ + phosphopantetheine in the extracellular. Pyrophasphatase (Dephospho Coenzyme A, Extracellular), no gene assigned.
- H2O + phosphopantetheine → Pi + pantetheine in the extracellular. Phosphatase, Extracellular, no gene assigned.
- ATP + dephospho-CoA → ADP + CoA + H+ in the cytosol. ATP:dephospho-CoA 3'-phosphotransferase (EC 2.7.1.24), encoded by COASY. PMID 11923312, 11994049, 13163064, 15893380.
- [ACP] + H2O → apo-[ACP] + H+ + phosphopantetheine in the cytosol. [Acyl-carrier-protein] 4'-pantetheine-phosphohydrolase (EC 3.1.4.14), no gene assigned. PMID 220505, 5671058.
- apo-[ACP] + CoA → [ACP] + H+ + PAP in the cytosol. CoA:apo-[acyl-carrier-protein] pantetheinephosphotransferase (EC 2.7.8.-), encoded by AASDHPPT. PMID 12815048, 4561013.
- (R)-4-phosphopantothenoyl-cysteine + H+ ⇌ CO2 + phosphopantetheine in the cytosol. N-[(R)-4'-Phosphopantothenoyl]-L-cysteine carboxy-lyase (EC 4.1.1.36), encoded by PPCDC. PMID 11923312, 13630913, 15893380, 4459135, 6061681.
- ATP + H+ + phosphopantetheine → dephospho-CoA + PPi in the cytosol. ATP:pantetheine-4'-phosphate adenylyltransferase (EC 2.7.7.3), encoded by COASY. PMID 11923312, 11994049, 13163064, 15893380.
- dephospho-CoA + H2O → AMP + 2 H+ + phosphopantetheine in the cytosol. Dephospho-CoA nucleotidohydrolase (EC 3.6.1.9), encoded by ENPP3 or ENPP1. PMID 11579996, 11946484.
- H2O + phosphopantetheine → pantetheine + Pi in the cytosol. pantetheine-4'-phosphate phosphohydrolase, encoded by PANK4.
- ATP + pantetheine → ADP + H+ + phosphopantetheine in the cytosol. ATP:pantothenate 4'-phosphotransferase (EC 2.7.1.33, 2.7.1.34), encoded by PANK3 or PANK2 or PANK1. PMID 13163064, 15105273, 15659606.
- H2O + pantetheine ⇌ cysteamine + pantothenate in the cytosol. (R)-pantetheine amidohydrolase (EC 3.5.1.92), encoded by VNN1 or VNN2. PMID 13163064.
- ATP + pantothenate → ADP + D-4-phosphopantothenate + H+ in the cytosol. ATP:pantothenate 4'-phosphotransferase (EC 2.7.1.33), encoded by PANK3 or PANK2 or PANK1. PMID 10625688, 11923312, 13630913, 15105273, 15659606, 15893380, 16040613, 17242360, 2995137, 2999132, 4337331, 7084227.
- CTP + cysteine + D-4-phosphopantothenate → (R)-4-phosphopantothenoyl-cysteine + CMP + H+ + PPi in the cytosol. (R)-4'-phosphopantothenate:L-cysteine ligase (EC 6.3.2.5), encoded by PPCS. PMID 11923312, 12906824, 15893380.
- (R)-4-phosphopantothenoyl-cysteine + ADP + H+ ⇌ ATP + N-pantothenoylcysteine in the cytosol. ATP:pantothenate 4'-phosphotransferase (EC 2.7.1.33), encoded by PANK3 or PANK2 or PANK1. PMID 10625688, 13630913, 15105273, 15659606, 16040613.
- H+ + N-pantothenoylcysteine → CO2 + pantetheine in the cytosol. N-((R)-Pantothenoyl)-L-cysteine carboxy-lyase (EC 4.1.1.30), no gene assigned. PMID 13163064.
- ATP + cysteine + D-4-phosphopantothenate → (R)-4-phosphopantothenoyl-cysteine + AMP + H+ + PPi in the cytosol. Phosphopantothenate-Cysteine Ligase (EC 3.1.3.4), encoded by PPCS.

Subsystem: Pantothenate and CoA metabolism